One subsystem of HOT1A3_annotate_genome_gapfill_model_SEED_model (wosnat/HOT1A3-model), a genome-scale metabolic model of an organism or community that the file does not name: 9 reactions and 15 genes.
The model file names no subsystems; reactions are grouped by the subsystem or pathway that their identifiers have in BiGG, VMH, KEGG or MetaCyc, so a group may be only a fragment of its pathway.

1. 2-phenylacetamide amidohydrolase, EC 3.5.1.4
   H2O + H+ + 2-Phenylacetamide ⇌ NH3 + PACT  (cytosol_0)
   Genes: ACZ81_RS18160

2. L Phenylalanine tetrahydrobiopterin oxygen oxidoreductase 4 hydroxylating, EC 1.14.16.1
   O2 + L-Phenylalanine + Tetrahydrobiopterin → H2O + L-Tyrosine + Dihydrobiopterin  (cytosol_0)
   Genes: ACZ81_RS05480

3. L phenylalanine carboxy lyase phenylethylamine forming, EC 4.1.1.28, 4.1.1.53
   L-Phenylalanine + H+ → CO2 + Phenethylamine  (cytosol_0)
   Genes: ACZ81_RS16725

4. (S)-3-hydroxyacyl-CoA:NAD+ oxidoreductase, EC 1.1.1.157, 1.1.1.35
   NAD + 4 H+ + (3S)-3-Hydroxyadipyl-CoA ⇌ NADH + 3-Oxoadipyl-CoA  (cytosol_0)
   Genes: ACZ81_RS02650 or ACZ81_RS06160 or ACZ81_RS08650

5. L phenylalanine ammonia lyase trans cinnamate forming, EC 4.3.1.24, 4.3.1.25, 4.3.1.5
   L-Phenylalanine ⇌ NH3 + (E)-Cinnamate  (cytosol_0)
   Genes: ACZ81_RS04175

6. Phenylpropanoate:NAD+ delta2-oxidoreductase, EC 1.3.1.31
   NADH + H+ + (E)-Cinnamate ⇌ NAD + Phenylpropanoate  (cytosol_0)
   Genes: ACZ81_RS12485 or ACZ81_RS14965 or ACZ81_RS10730 or ACZ81_RS15435 or ACZ81_RS09075

7. 2-oxopent-4-enoate hydratase, EC 4.2.1.80
   H2O + Oxopent-4-enoate → 4-Hydroxy-2-oxovalerate  (cytosol_0)
   Genes: ACZ81_RS16105

8. L-Phenylalanine:2-oxoglutarate aminotransferase, EC 2.6.1.1, 2.6.1.5, 2.6.1.57
   2-Oxoglutarate + L-Phenylalanine ⇌ L-Glutamate + Phenylpyruvate  (cytosol_0)
   Genes: ACZ81_RS12715

9. Phenylpyruvate:oxygen oxidoreductase (hydroxylating,decarboxylating), EC 1.13.11.27
   O2 + Phenylpyruvate → CO2 + 2-Hydroxyphenylacetate  (cytosol_0)
   Genes: ACZ81_RS07490

Genes: ACZ81_RS18160, ACZ81_RS07490, ACZ81_RS05480, ACZ81_RS12485, ACZ81_RS14965, ACZ81_RS10730, ACZ81_RS15435, ACZ81_RS09075, ACZ81_RS16725, ACZ81_RS02650, ACZ81_RS06160, ACZ81_RS08650, ACZ81_RS04175, ACZ81_RS16105, ACZ81_RS12715

Subsystem: Phenylalanine metabolism